Lactobacillus fructivorans strain ATCC 27394 (Tjmoutinho/Lactobacillus): Naphthalene degradation
Organism: Fructilactobacillus fructivorans
7 reactions and 6 genes.
The model file names no subsystems; reactions are grouped by the subsystem or pathway that their identifiers have in BiGG, VMH, KEGG or MetaCyc, so a group may be only a fragment of its pathway.

- H2O + NAD + 3-Methylsalicylaldehyde <-> NADH + 2 H+ + 3-Methylsalicylate in the cytosol. rxn04723 (EC 1.2.1.-), encoded by 1614_._11_._peg_._1396 or 1614_._11_._peg_._1397.
- NAD + (2-Naphthyl)methanol <-> NADH + H+ + 2-Naphthaldehyde in the cytosol. (2-naphthyl)methanol:NAD+ oxidoreductase (EC 1.1.1.1), encoded by 1614_._11_._peg_._1149 or 1614_._11_._peg_._4 or 1614_._11_._peg_._516 or 1614_._11_._peg_._821.
- H2O + NAD + 2-Naphthaldehyde <-> NADH + 2 H+ + 2-Naphthoic acid in the cytosol. rxn04737 (EC 1.2.1.-), encoded by 1614_._11_._peg_._1396 or 1614_._11_._peg_._1397.
- H2O + NAD + Salicylaldehyde <-> NADH + 2 H+ + SALC in the cytosol. salicylaldehyde:NAD+ oxidoreductase (EC 1.2.1.-, 1.2.1.65), encoded by 1614_._11_._peg_._1396 or 1614_._11_._peg_._1397.
- NAD + 1-Naphthalenemethanol <-> NADH + H+ + 1-Naphthaldehyde in the cytosol. 1-hydroxymethylnaphthalene:NAD+ oxidoreductase (EC 1.1.1.1), encoded by 1614_._11_._peg_._1149 or 1614_._11_._peg_._4 or 1614_._11_._peg_._516 or 1614_._11_._peg_._821.
- H2O + NAD + 1-Naphthaldehyde <-> NADH + 2 H+ + 1-Naphthoic acid in the cytosol. rxn04727 (EC 1.2.1.-), encoded by 1614_._11_._peg_._1396 or 1614_._11_._peg_._1397.
- H2O + NAD + 4-Hydroxymethylsalicylaldehyde <-> NADH + 2 H+ + 4-Hydroxymethylsalicylate in the cytosol. rxn04744 (EC 1.2.1.-), encoded by 1614_._11_._peg_._1396 or 1614_._11_._peg_._1397.

Genes: 1614_._11_._peg_._1396, 1614_._11_._peg_._1397, 1614_._11_._peg_._1149, 1614_._11_._peg_._4, 1614_._11_._peg_._516, 1614_._11_._peg_._821